Riboflavin Metabolism in an organism or community that the file does not name
Subsystem of Pflur_iSB1139 (auz107/DS_Lab), a genome-scale metabolic model of an organism or community that the file does not name. It holds 9 reactions and 8 genes.

reaction | equation | compartment | EC | gene rule | PMID
RibBA; bifunctional riboflavin biosynthesis-related protein__3,4-dihydroxy-2-butanone 4-phosphate synthase | D-ribulose-5-phosphate → 3,4-dihydroxy-2-butanone-4-P + formate | cytoplasm | - | 1_PFLU2344 or 1_PFLU5471 | -
lumazine synthase | 3,4-dihydroxy-2-butanone-4-P + 5-amino-6-ribitylamino-2,4(1H,3H)-pyrimidinedione → 6,7-dimethyl-8-(1-D-ribityl)lumazine + phosphate | cytoplasm | - | 1_PFLU5472 | -
RibH; 6,7-dimethyl-8-ribityllumazine synthase__RibH; 6,7-dimethyl-8-ribityllumazine synthase | 2 6,7-dimethyl-8-(1-D-ribityl)lumazine → 5-amino-6-ribitylamino-2,4(1H,3H)-pyrimidinedione + riboflavin | cytoplasm | 2.5.1.9 | 1_PFLU5470 or 1_PFLU4750 | -
riboflavin biosynthesis protein | ATP + riboflavin → ADP + FMN | cytoplasm | 2.7.1.26 | 1_PFLU0767 | -
FMN adenylyltransferase | ATP + FMN → diphosphate + FAD | cytoplasm | 2.7.7.2 | 1_PFLU0767 | -
RibBA; bifunctional riboflavin biosynthesis-related protein__GTP cyclohydrolase-2 | GTP → 2,5-diamino-6-(ribosylamino)-4-(3H)-pyrimidinone 5'-phosphate + diphosphate + formate | cytoplasm | 3.5.4.25 | 1_PFLU2344 or 1_PFLU5466 | -
diaminohydroxyphosphoribosylaminopyrimidine deaminase | 2,5-diamino-6-(ribosylamino)-4-(3H)-pyrimidinone 5'-phosphate → 5-amino-6-(5'-phosphoribosylamino)uracil + ammonia | cytoplasm | 3.5.4.26 | 1_PFLU5473 | -
riboflavin biosynthesis protein RibD [includes: diaminohydroxyphosphoribosylaminopyrimidine deaminase; 5-amino-6-(5- phosphoribosylamino)uracil reductase] | 5-amino-6-(5'-phosphoribosylamino)uracil + NADPH → 5-amino-6-(5'-phosphoribitylamino)uracil + NADP+ | cytoplasm | 1.1.1.193 | 1_PFLU5473 | -
Pyrimidine phosphatase | 5-amino-6-(5'-phosphoribitylamino)uracil → 5-amino-6-ribitylamino-2,4(1H,3H)-pyrimidinedione + phosphate | cytoplasm | - | - | -

Genes: 1_PFLU5470, 1_PFLU4750, 1_PFLU5473, 1_PFLU5472, 1_PFLU0767, 1_PFLU2344, 1_PFLU5471, 1_PFLU5466